Universal-model-MNXref-all (YunliEricHsieh/IMIC): Reactions with no subsystem (part 200 of 226)
Organism: an organism or community that the file does not name
64337 reactions.

55958. MNXR192241_c
   (S)-Autumnaline + a reduced flavin + O2 <-> an oxidized flavin + Isoandrocymbine + 2 H2O  (cytosol)

55959. MNXR192836_c
   (6E)-9-hydroxynerolidol + an oxidized flavin + H2O <-> a reduced flavin + O2 + (6E)-nerolidol  (cytosol)

55960. MNXR192920_c
   4alpha,14alpha-dimethyl-5alpha-cholesta-8,24-dien-3beta-ol + a reduced flavin + O2 <-> 4alpha-methyl-14alpha-hydroxymethyl-5alpha-cholesta-8,24-dien-3beta-ol + an oxidized flavin + H2O  (cytosol)

55961. MNXR192923_c
   4alpha-hydroxymethyl-14alpha-methyl-cholesta-8-enol + an oxidized flavin + H2O <-> 4alpha,14alpha-dimethyl-cholesta-8-enol + a reduced flavin + O2  (cytosol)

55962. MNXR164811_c
   4alpha,14alpha-dimethyl-cholesta-8-enol <-> 31-norcycloartanol  (cytosol)

55963. MNXR176802_c
   4alpha,14alpha-dimethyl-cholesta-8-enol <-> cycloartanol  (cytosol)

55964. MNXR192924_c
   4alpha-hydroxymethyl-14alpha-methyl-cholesta-8-enol + a reduced flavin + O2 <-> 4alpha-formyl-14alpha-methyl-cholesta-8-enol + an oxidized flavin + 2 H2O  (cytosol)

55965. MNXR193088_c
   11-oxomiltiradiene + 2 an oxidized flavin + 3 H2O <-> 2 a reduced flavin + 2 O2 + miltiradiene  (cytosol)

55966. MNXR193089_c
   (+)-pisiferal + an oxidized flavin + 2 H2O <-> pisiferol + a reduced flavin + O2  (cytosol)

55967. MNXR193090_c
   (+)-pisiferal + a reduced flavin + O2 <-> pisiferate + an oxidized flavin + H2O  (cytosol)

55968. MNXR193186_c
   tricholomic acid + a reduced flavin + O2 <-> ibotenate + an oxidized flavin + 2 H2O  (cytosol)

55969. MNXR193185_c
   ibotenate <-> CO2 + muscimol  (cytosol)

55970. MNXR193234_c
   16-deoxyversicolorin A + a reduced flavin + O2 <-> 16-deoxyversicolorin A epoxide + an oxidized flavin + H2O  (cytosol)

55971. MNXR193235_c
   (4S,8R)-2,19-dihydroxy-7,9-dioxapentacyclo[10.8.0.03,10.04,8.04,19]icosa-1,3(10),5,11,14,16-hexaene-13,18,20-trione <-> 16-deoxyversicolorin A epoxide  (cytosol)

55972. MNXR193457_c
   brassicasterol + an oxidized flavin + 2 H2O <-> a reduced flavin + campesterol + O2  (cytosol)

55973. MNXR193469_c
   chenodeoxycholate + a reduced flavin + O2 <-> an oxidized flavin + cholate + H2O  (cytosol)

55974. MNXR193580_c
   5alpha-pregnan-17alpha-3,20-dione-17-ol + an oxidized flavin + H2O <-> 5alpha-pregnane-3,20-dione + a reduced flavin + O2  (cytosol)

55975. MNXR192032_c
   H(+) + NADH + 5alpha-pregnane-3,20-dione <-> 3beta-hydroxy-5alpha-pregnane-20-one + NAD(+)  (cytosol)

55976. MNXR193581_c
   17-hydroxyallopregnanolone + an oxidized flavin + H2O <-> a reduced flavin + 3beta-hydroxy-5alpha-pregnane-20-one + O2  (cytosol)

55977. MNXR193744_c
   (9Z,12Z)-octadecadienoate + a reduced flavin + O2 <-> an oxidized flavin + (-)-vernolic acid + H2O  (cytosol)

55978. MNXR193983_c
   tamoxifen + a reduced flavin + O2 <-> afimoxifene + an oxidized flavin + H2O  (cytosol)

55979. MNXR111824_c
   4-Hydroxy-N-desmethyltamoxifen <-> afimoxifene  (cytosol)

55980. MNXR193985_c
   cholesterol + a reduced flavin + O2 <-> an oxidized flavin + 25-hydroxycholesterol + H2O  (cytosol)

55981. MNXR193986_c
   N-(8,9-epoxy-5Z,11Z,14Z-eicosatrienoyl)-ethanolamine + an oxidized flavin + H2O <-> a reduced flavin + O2 + N-(5Z,8Z,11Z,14Z-eicosatetraenoyl)-ethanolamine  (cytosol)

55982. MNXR193987_c
   N-(11,12-epoxy-5Z,8Z,14Z-eicosatrienoyl)-ethanolamine + an oxidized flavin + H2O <-> a reduced flavin + O2 + N-(5Z,8Z,11Z,14Z-eicosatetraenoyl)-ethanolamine  (cytosol)

55983. MNXR193988_c
   N-(14,15-epoxy-5Z,8Z,11Z-eicosatrienoyl)-ethanolamine + an oxidized flavin + H2O <-> a reduced flavin + O2 + N-(5Z,8Z,11Z,14Z-eicosatetraenoyl)-ethanolamine  (cytosol)

55984. MNXR193989_c
   N-(20-hydroxy-5Z,8Z,11Z,14Z-eicosatetraenoyl)-ethanolamine + an oxidized flavin + H2O <-> a reduced flavin + O2 + N-(5Z,8Z,11Z,14Z-eicosatetraenoyl)-ethanolamine  (cytosol)

55985. MNXR193990_c
   17,18-epoxy-(5Z,8Z,11Z,14Z)-eicosatetraenoate + an oxidized flavin + H2O <-> (5Z,8Z,11Z,14Z,17Z)-eicosapentaenoate + a reduced flavin + O2  (cytosol)

55986. MNXR191535_c
   diphosphate + (5Z,8Z,11Z,14Z,17Z)-eicosapentaenoyl-CoA + AMP <-> ATP + CoA + (5Z,8Z,11Z,14Z,17Z)-eicosapentaenoate  (cytosol)

55987. MNXR193991_c
   19,20-epoxy-(4Z,7Z,10Z,13Z,16Z)-docosapentaenoate + an oxidized flavin + H2O <-> (4Z,7Z,10Z,13Z,16Z,19Z)-docosahexaenoate + a reduced flavin + O2  (cytosol)

55988. MNXR194208_c
   N-(4Z,7Z,10Z,13Z,16Z,19Z-docosahexaenoyl)-L-phenylalanine + H2O <-> (4Z,7Z,10Z,13Z,16Z,19Z)-docosahexaenoate + L-phenylalanine  (cytosol)

55989. MNXR194316_c
   (11S)-hydroperoxy-(4Z,7Z,9E,13Z,16Z,19Z)-docosahexaenoate <-> (4Z,7Z,10Z,13Z,16Z,19Z)-docosahexaenoate + O2  (cytosol)

55990. MNXR191828_c
   (Z)-phenylacetaldehyde oxime + CO2 + 2 NADP(+) + 3 H2O <-> 2 H(+) + 2 O2 + 2 NADPH + L-phenylalanine  (cytosol)

55991. MNXR191937_c
   L-Leucine + 3-phenylpyruvate <-> 4-methyl-2-oxopentanoate + L-phenylalanine  (cytosol)

55992. MNXR191849_c
   L-leucine + 3-(4-hydroxyphenyl)pyruvate <-> 4-methyl-2-oxopentanoate + L-tyrosine  (cytosol)

55993. MNXR191938_c
   L-leucine + 3-phenylpyruvate <-> 4-methyl-2-oxopentanoate + L-phenylalanine  (cytosol)

55994. MNXR192686_c
   L-leucine + 2-oxoglutarate <-> 4-methyl-2-oxopentanoate + L-glutamate  (cytosol)

55995. MNXR194549_c
   L-leucine + kynurenate + H2O <-> 4-methyl-2-oxopentanoate + L-kynurenine  (cytosol)

55996. MNXR194550_c
   L-leucine + 4-(2-aminophenyl)-2,4-dioxobutanoate <-> 4-methyl-2-oxopentanoate + L-kynurenine  (cytosol)

55997. MNXR172614_c
   BSA-Kynurenine-Complex <-> L-kynurenine + Bovine serum albumin  (cytosol)

55998. MNXR172615_c
   Human serum albumin + L-kynurenine <-> HSA-Kynurenine-Complex  (cytosol)

55999. MNXR172616_c
   Rabbit serum albumin + L-kynurenine <-> RSA-Kynurenine-Complex  (cytosol)

56000. MNXR194518_c
   kynurenate + glycine + H2O <-> glyoxylate + L-kynurenine  (cytosol)

56001. MNXR189247_c
   (4S)-4-hydroxy-2-oxoglutarate <-> pyruvate + glyoxylate  (cytosol)

56002. MNXR189248_c
   L-4-Hydroxy-2-oxoglutarate <-> pyruvate + glyoxylate  (cytosol)

56003. MNXR192079_c
   2 H(+) + propanoate + pyruvate <-> (2R,3S)-2,3-Dimethylmalate  (cytosol)

56004. MNXR192126_c
   (2R,3S)-2,3-Dimethylmalate <-> 2 H(+) + dimethylmaleate + H2O  (cytosol)

56005. MNXR107928_c
   (R)-3-methylitaconate <-> dimethylmaleate  (cytosol)

56006. MNXR192127_c
   (2R,3S)-2,3-dimethylmalate <-> dimethylmaleate + H2O  (cytosol)

56007. MNXR192080_c
   propanoate + pyruvate <-> (2R,3S)-2,3-dimethylmalate  (cytosol)

56008. MNXR192930_c
   L-alanine + hydrogen acetylphosphonate <-> H(+) + (S)-1-aminoethylphosphonate + pyruvate  (cytosol)

56009. MNXR191499_c
   hydrogen (1S)-1-[(2S)-2-amino-4-methylpentanamido]ethylphosphonate + a tRNALeu <-> (S)-1-aminoethylphosphonate + an L-leucyl-[tRNALeu]  (cytosol)

56010. MNXR123808_c
   cyclo(L-leucyl-L-leucyl) + 2 a tRNALeu <-> 2 an L-leucyl-[tRNALeu]  (cytosol)

56011. MNXR191500_c
   [1-(2-amino-4-methylpentanamido)ethenyl]phosphonate + phosphate + a tRNALeu <-> an L-leucyl-[tRNALeu] + 1-amino-2-phosphorylethylphosphonate  (cytosol)

56012. MNXR192927_c
   1-aminoethenylphosphonate + phosphate <-> 1-amino-2-phosphorylethylphosphonate  (cytosol)

56013. MNXR192931_c
   hydrogen acetylphosphonate + NH4(+) + phosphate <-> H(+) + 1-amino-2-phosphorylethylphosphonate + H2O  (cytosol)

56014. MNXR194242_c
   L-alanine + 2-phenylacetaldehyde <-> pyruvate + 2-phenylethylamine  (cytosol)

56015. MNXR194248_c
   L-alanine + acetoacetate <-> pyruvate + 3-aminobutanoate  (cytosol)

56016. MNXR194521_c
   L-alanine + 4-(2-amino-3-hydroxyphenyl)-2,4-dioxobutanoate <-> pyruvate + 3-hydroxy-L-kynurenine  (cytosol)

56017. MNXR194522_c
   L-alanine + kynurenate + H2O <-> pyruvate + L-kynurenine  (cytosol)

56018. MNXR194756_c
   CO2 + Reduced 2,6-Dichlorophenolindophenol + acetaldehyde <-> pyruvate + 2,6-dichloroindophenol  (cytosol)

56019. MNXR194847_c
   2-Keto-3-deoxy-D-arabonate <-> pyruvate + glycolaldehyde  (cytosol)

56020. MNXR194977_c
   S-(hercyn-2-yl)-L-cysteine S-oxide + Reduced acceptor <-> pyruvate + NH4(+) + ergothioneine + Acceptor  (cytosol)

56021. MNXR95436_c
   4-amino-4-deoxychorismate <-> H(+) + pyruvate + 4-aminobenzoate  (cytosol)

56022. MNXR95613_c
   H(+) + dGDP + phosphoenolpyruvate <-> pyruvate + dGTP  (cytosol)

56023. MNXR95618_c
   L-alanine + glyoxylate <-> pyruvate + glycine  (cytosol)

56024. MNXR95697_c
   D-alanine + pyridoxal 5'-phosphate <-> pyruvate + pyridoxamine 5'-phosphate  (cytosol)

56025. MNXR95698_c
   L-alanine + 2-oxoglutarate <-> pyruvate + L-glutamate  (cytosol)

56026. MNXR95699_c
   L-alanine + pyridoxal 5'-phosphate <-> pyruvate + pyridoxamine 5'-phosphate  (cytosol)

56027. MNXR95865_c
   L-alanine + 3-oxopropanoate <-> beta-alanine + pyruvate  (cytosol)

56028. MNXR95862_c
   beta-alanine + 2-oxoglutarate <-> 3-oxopropanoate + L-glutamate  (cytosol)

56029. MNXR94854_c
   H(+) + (Z)-3-aminoacrylate + H2O <-> 3-oxopropanoate + NH4(+)  (cytosol)

56030. MNXR191555_c
   nitric oxide + NH4(+) + 3 e(-) <-> hydrazine + H2O  (cytosol)

56031. MNXR191556_c
   NO + NH4(+) + 3 e(-) <-> hydrazine + H2O  (cytosol)

56032. MNXR192065_c
   CO2 + (2R)-2-hydroxy-2-(indol-3-yl)acetaldehyde + NH4(+) + 2 H2O2 <-> H(+) + 2 O2 + L-tryptophan + 2 H2O  (cytosol)

56033. MNXR186897_c
   diphosphate + AMP <-> ATP + L-tryptophan + a tRNATrp  (cytosol)

56034. MNXR191467_c
   3 H(+) + FADH2 + O2 + chloride + L-tryptophan <-> FAD + 5-chloro-L-tryptophan + 2 H2O  (cytosol)

56035. MNXR191468_c
   FADH2 + O2 + chloride + L-tryptophan <-> FAD + 5-chloro-L-tryptophan + 2 H2O  (cytosol)

56036. MNXR192066_c
   CO2 + (2R)-2-hydroxy-2-(indol-3-yl)acetaldehyde + NH4(+) <-> H(+) + O2 + L-tryptophan  (cytosol)

56037. MNXR192456_c
   6-chloro-L-tryptophan + FAD + 2 H2O <-> 3 H(+) + FADH2 + O2 + chloride + L-tryptophan  (cytosol)

56038. MNXR187814_c
   2 FADH2 + 2,4,6-trichlorophenol + O2 <-> 3 H(+) + 2 FAD + 2,6-dichlorohydroquinone + chloride + H2O  (cytosol)

56039. MNXR192741_c
   H(+) + FADH2 + 2,6-dichlorohydroquinone + O2 <-> FAD + chloride + 2-chloro-6-hydroxy-1,4-benzoquinone + H2O  (cytosol)

56040. MNXR189273_c
   5-chloro-3-methyl-cis-dienelactone <-> H(+) + 3-methyl-cis-dienelactone + chloride  (cytosol)

56041. MNXR190724_c
   Hydroxyatrazine + chloride <-> Atrazine + H2O  (cytosol)

56042. MNXR190725_c
   H(+) + hydroxyatrazine + chloride <-> atrazine + H2O  (cytosol)

56043. MNXR134579_c
   hydroxyatrazine <-> atrazine + H2O  (cytosol)

56044. MNXR191268_c
   2 H(+) + FADH2 + 2,4,6-trichlorophenol + O2 <-> FAD + 2,6-dichlorobenzoquinone + chloride + H2O  (cytosol)

56045. MNXR191269_c
   FADH2 + 2,4,6-trichlorophenol + O2 <-> H(+) + FAD + 2,6-dichlorobenzoquinone + chloride + H2O  (cytosol)

56046. MNXR191406_c
   aminopyrrolnitrin + FAD + 2 H2O <-> 3 H(+) + FADH2 + monodechloroaminopyrrolnitrin + O2 + chloride  (cytosol)

56047. MNXR191407_c
   aminopyrrolnitrin + FAD + 2 H2O <-> FADH2 + monodechloroaminopyrrolnitrin + O2 + chloride  (cytosol)

56048. MNXR191545_c
   2 FADH2 + sulochrin + 2 O2 + 2 chloride <-> H(+) + 2 FAD + dihydrogeodin + 4 H2O  (cytosol)

56049. MNXR191546_c
   H(+) + sulochrin + 2 H2O2 + 2 chloride <-> dihydrogeodin + 4 H2O  (cytosol)

56050. MNXR191547_c
   2 (+)-geodin + 2 H2O <-> 2 H(+) + O2 + 2 dihydrogeodin  (cytosol)

56051. MNXR191736_c
   dichlorocarbene + 2 H2O <-> 3 H(+) + formate + 2 chloride  (cytosol)

56052. MNXR185947_c
   UTP + formate <-> CO2 + H2O  (cytosol)

56053. MNXR187124_c
   H(+) + formate + bacillithiol <-> S-formylbacillithiol + H2O  (cytosol)

56054. MNXR187313_c
   a 7,8-dihydrofolate + ATP + formate <-> ADP + phosphate  (cytosol)

56055. MNXR188058_c
   CO2 + H2O <-> ATP + formate  (cytosol)

56056. MNXR188167_c
   GTP + 3 H2O <-> 2 H(+) + diphosphate + 2,5-diamino-6-hydroxy-4-(5-phosphoribosylamino)-pyrimidine + formate  (cytosol)

56057. MNXR97785_c
   NADH + 2,5-diamino-6-hydroxy-4-(5-phosphoribosylamino)-pyrimidine <-> NAD(+) + 2 5 diamino 6 ribitylamino 4 3H pyrimidinone 5 phosphate  (cytosol)

56058. MNXR191832_c
   2 H(+) + NADH + all-trans-retinoate <-> retinal + NAD(+) + H2O  (cytosol)

56059. MNXR131811_c
   retinal + apo-8',15'-apo-Carotenedial <-> 8'-apo-beta-carotenol + O2  (cytosol)

56060. MNXR112380_c
   14'-apo-beta-carotenal + (3E,5E)-7-hydroxy-6-methylhepta-3,5-dienal <-> 8'-apo-beta-carotenol + O2  (cytosol)

56061. MNXR114914_c
   14'-apo-beta-carotenal + (E,E)-2-methyl-6-oxohepta-2,4-dienol <-> 8'-apo-beta-carotenol + O2  (cytosol)

56062. MNXR191833_c
   2 H(+) + NADH + all-trans-retinoate <-> 9-cis-retinal + NAD(+) + H2O  (cytosol)

56063. MNXR191855_c
   NADH + 2 O2 <-> H(+) + 2 superoxide + NAD(+)  (cytosol)

56064. MNXR149302_c
   superoxide + Reduced rubredoxin <-> H2O2 + Oxidized rubredoxin  (cytosol)

56065. MNXR149303_c
   superoxide + a reduced rubredoxin <-> H2O2 + an oxidized rubredoxin  (cytosol)

56066. MNXR163880_c
   2 superoxide + a ubiquinone <-> 2 O2 + Ubiquinol  (cytosol)

56067. MNXR164493_c
   H(+) + superoxide + 3-(1H-indol-3-yl)propanoate cation radical <-> kynurate  (cytosol)

56068. MNXR183619_c
   H(+) + 3-(1H-indol-3-yl)propanoate cation radical + O2- <-> kynurate  (cytosol)

56069. MNXR164616_c
   superoxide <-> O2 + e(-)  (cytosol)

56070. MNXR163518_c
   a ubiquinone + 2 e(-) <-> Ubiquinol  (cytosol)

56071. MNXR173489_c
   pinocarveol + H2O <-> (1R,5R)-alpha-pinene + O2 + 2 e(-)  (cytosol)

56072. MNXR149320_c
   (2E)-geranyl diphosphate <-> diphosphate + (1R,5R)-alpha-pinene  (cytosol)

56073. MNXR176379_c
   2 2,2'-azino-bis-(3-ethylbenzothiazoline-6-sulfonate) radical cation + e(-) <-> 2 2,2'-azino-bis-(3-ethylbenzothiazoline-6-sulfonate)  (cytosol)

56074. MNXR191509_c
   2 2,2'-azino-bis-(3-ethylbenzothiazoline-6-sulfonate) radical cation + 2 H2O <-> 2 H(+) + 2 2,2'-azino-bis-(3-ethylbenzothiazoline-6-sulfonate) + H2O2  (cytosol)

56075. MNXR191510_c
   2,2'-azino-bis-(3-ethylbenzothiazoline-6-sulfonate) radical cation + e(-) <-> 2,2'-azino-bis-(3-ethylbenzothiazoline-6-sulfonate)  (cytosol)

56076. MNXR192978_c
   4 2,2'-azino-bis-(3-ethylbenzothiazoline-6-sulfonate) radical cation + 2 H2O <-> 4 H(+) + 4 2,2'-azino-bis-(3-ethylbenzothiazoline-6-sulfonate) + O2  (cytosol)

56077. MNXR177692_c
   trimethylamine + H2O <-> trimethylamine N-oxide + 2 e(-)  (cytosol)

56078. MNXR147698_c
   trimethylamine + FAD + H2O <-> FADH2 + trimethylamine N-oxide  (cytosol)

56079. MNXR164387_c
   2 a reduced TorC protein + trimethylamine N-oxide <-> 2 an oxidized TorC protein + trimethylamine + H2O  (cytosol)

56080. MNXR164388_c
   2 a reduced TorY protein + trimethylamine N-oxide <-> 2 an oxidized TorY protein + trimethylamine + H2O  (cytosol)

56081. MNXR186432_c
   trimethylamine + a [Co(I) trimethylamine-specific corrinoid protein] <-> dimethylamine  (cytosol)

56082. MNXR193074_c
   CO2 + 3-chloro-p-toluidine + dimethylamine <-> H(+) + chlorotoluron + H2O  (cytosol)

56083. MNXR193075_c
   CO2 + 3,4-dichloroaniline + dimethylamine <-> H(+) + diuron + H2O  (cytosol)

56084. MNXR193076_c
   CO2 + aniline + dimethylamine <-> H(+) + fenuron + H2O  (cytosol)

56085. MNXR193077_c
   CO2 + 3-(trifluoromethyl)aniline + dimethylamine <-> H(+) + fluometuron + H2O  (cytosol)

56086. MNXR193078_c
   3-chloro-4-methoxyaniline + CO2 + dimethylamine <-> H(+) + metoxuron + H2O  (cytosol)

56087. MNXR97511_c
   dimethylarginine + H2O <-> L-citrulline + dimethylamine  (cytosol)

56088. MNXR191882_c
   H(+) + 2 nitric oxide + NADP(+) + 2 L-citrulline + 2 H2O <-> 2 N(omega)-hydroxy-L-arginine + 2 O2 + NADPH  (cytosol)

56089. MNXR191883_c
   H(+) + 2 NO + NADP(+) + 2 L-citrulline + 2 H2O <-> 2 N(omega)-hydroxy-L-arginine + 2 O2 + NADPH  (cytosol)

56090. MNXR191909_c
   NADH + 2 N(omega)-hydroxy-L-arginine + 2 O2 <-> H(+) + 2 nitric oxide + 2 L-citrulline + NAD(+) + 2 H2O  (cytosol)

56091. MNXR191380_c
   2 nitric oxide <-> O2 + N2  (cytosol)

56092. MNXR191381_c
   2 NO <-> O2 + N2  (cytosol)

56093. MNXR191646_c
   nitric oxide + 3 a ferrohemoglobin <-> 3 a ferrihemoglobin + hydroxylamine  (cytosol)

56094. MNXR191645_c
   nitrite + a ferrohemoglobin <-> NO + a ferrihemoglobin + H2O  (cytosol)

56095. MNXR191647_c
   NO + 3 a ferrohemoglobin <-> 3 a ferrihemoglobin + hydroxylamine  (cytosol)

56096. MNXR192853_c
   2 ATP + a reduced unknown two electron carrier + hydroxylamine + H2O <-> 2 ADP + NH4(+) + Acceptor + 2 phosphate  (cytosol)

56097. MNXR192480_c
   2-cyano-6-hydroxybenzothiazole + L-cysteine + Acceptor <-> a reduced unknown two electron carrier + NH4(+) + firefly L-luciferin  (cytosol)

56098. MNXR191810_c
   barbiturate + a reduced unknown two electron carrier <-> uracil + Acceptor + H2O  (cytosol)

56099. MNXR178447_c
   uracil + PD01352 <-> CPLX0-7651  (cytosol)

56100. MNXR179645_c
   uridine + H2O <-> uracil + beta-D-ribopyranose  (cytosol)

56101. MNXR187790_c
   a DNA containing a mismatch + H2O <-> uracil + DNA-containing-a-Apyrimidinic-Sites  (cytosol)

56102. MNXR188712_c
   alpha-D-ribose 5-phosphate + uracil <-> 2 H(+) + psi-UMP + H2O  (cytosol)

56103. MNXR108088_c
   pseudouridine + ATP <-> H(+) + psi-UMP + ADP  (cytosol)

56104. MNXR114478_c
   pseudouridine + phosphate <-> psi-UMP + H2O  (cytosol)

56105. MNXR171181_c
   H(+) + diphosphate + psi-UMP <-> psi-UTP + H2O  (cytosol)

56106. MNXR191811_c
   Malonylurea + a reduced unknown two electron carrier <-> uracil + Acceptor + H2O  (cytosol)

56107. MNXR192999_c
   a [DNA]-3'-alpha,beta-unsaturated aldehyde + a 5'-phospho-[DNA] + uracil <-> a uracil in DNA (I) + H2O  (cytosol)

56108. MNXR191874_c
   2 monodehydro-L-ascorbate radical + a reduced unknown two electron carrier <-> 2 L-ascorbate + Acceptor  (cytosol)

56109. MNXR187177_c
   2 Ascorbate radical <-> L-ascorbate  (cytosol)

56110. MNXR187606_c
   all-trans-antheraxanthin + H2O <-> L-ascorbate + all-trans-violaxanthin  (cytosol)

56111. MNXR187619_c
   a [protein] C-terminal glycine + L-ascorbate + O2 <-> alpha-hydroxyglycino group + H2O  (cytosol)

56112. MNXR191857_c
   2 L-dehydroascorbic acid + 2 H2O <-> 2 H(+) + 2 L-ascorbate + O2  (cytosol)

56113. MNXR191858_c
   2 L-dehydroascorbate + 2 H2O <-> 2 L-ascorbate + O2  (cytosol)

56114. MNXR191859_c
   H(+) + L-dehydroascorbate + NADPH <-> NADP(+) + L-ascorbate  (cytosol)

56115. MNXR191733_c
   2 H(+) + emodin + NADPH <-> chrysophanol + NADP(+) + H2O  (cytosol)

56116. MNXR191732_c
   emodin <-> chrysophanol  (cytosol)

56117. MNXR191756_c
   H(+) + dihydrocarvone + O2 + NADPH <-> 6-isopropenyl-3-methyloxepan-2-one + NADP(+) + H2O  (cytosol)

56118. MNXR122820_c
   6-isopropenyl-3-methyloxepan-2-one + H2O <-> H(+) + a 6-hydroxy-5-isopropenyl-2-methylhexanoate  (cytosol)

56119. MNXR191757_c
   H(+) + (1R,4R)-dihydrocarvone + O2 + NADPH <-> (3R,6R)-6-isopropenyl-3-methyloxepan-2-one + NADP(+) + H2O  (cytosol)

56120. MNXR191793_c
   3-oxo-lignoceroyl-ACPs + NADPH <-> R-3-hydroxylignoceroyl-ACPs + NADP(+)  (cytosol)

56121. MNXR191795_c
   R-3-hydroxylignoceroyl-ACPs <-> a trans-tetracos-2-enoyl-[acp] + H2O  (cytosol)

56122. MNXR191847_c
   H(+) + cholesterol + O2 + NADPH <-> NADP(+) + 22R-hydroxycholesterol + H2O  (cytosol)

56123. MNXR191860_c
   L-dehydroascorbic acid + NADPH <-> NADP(+) + L-ascorbate  (cytosol)

56124. MNXR191945_c
   H(+) + (2R)-3-phospho-glyceroyl phosphate + NADPH <-> NADP(+) + D-glyceraldehyde 3-phosphate + phosphate  (cytosol)

56125. MNXR191946_c
   Glyceric acid 1,3-biphosphate + NADPH <-> 3 H(+) + NADP(+) + D-glyceraldehyde 3-phosphate + phosphate  (cytosol)

56126. MNXR192004_c
   2 NO + 2 O2 + NADPH <-> H(+) + NADP(+) + 2 nitrate  (cytosol)

56127. MNXR192010_c
   H(+) + O2 + NADPH + (4R)-limonene <-> NADP(+) + (1R,5S)-carveol + H2O  (cytosol)

56128. MNXR192027_c
   2 H(+) + 9-cis-retinoate + O2 + NADPH <-> 9-cis-4-hydroxyretinoic acid + NADP(+) + H2O  (cytosol)

56129. MNXR192036_c
   H(+) + D-glucose + NADPH <-> NADP(+) + D-sorbitol  (cytosol)

56130. MNXR192158_c
   5alpha-androstane-3beta,17beta-diol + NADP(+) <-> H(+) + 17beta-hydroxy-5alpha-androstan-3-one + NADPH  (cytosol)

56131. MNXR192197_c
   H(+) + 3,8-divinyl chlorophyllide a + NADPH <-> chlorophyllide a + NADP(+)  (cytosol)

56132. MNXR192187_c
   H(+) + chlorophyllide a + phytol <-> chlorophyll a + H2O  (cytosol)

56133. MNXR192199_c
   H(+) + chlorophyllide a + phytyl diphosphate <-> diphosphate + chlorophyll a  (cytosol)

56134. MNXR192345_c
   pheophytin a + Mg(2+) <-> 2 H(+) + chlorophyll a  (cytosol)

56135. MNXR192202_c
   D-glucose + NADP(+) <-> H(+) + D-glucono-1,5-lactone + NADPH  (cytosol)

56136. MNXR192061_c
   H(+) + NADH + D-glucono-1,5-lactone <-> D-glucose + NAD(+)  (cytosol)

56137. MNXR191598_c
   delphinidin 3-O-rutinoside-7-O-(6-O-(4-O-(glucosyl)-oxybenzoyl)-glucoside) + 1-O-(4-hydroxybenzoyl)-beta-D-glucopyranose <-> delphinidin 3-O-rutinoside-7-O-(6-O-(4-O-(6-O-(p-hydroxybenzoyl)-glucosyl)-oxybenzoyl)-glucoside) + D-glucose  (cytosol)

56138. MNXR191720_c
   H(+) + DIMBOA + D-glucose <-> DIMBOA beta-D-glucoside + H2O  (cytosol)

56139. MNXR191721_c
   DIMBOA + D-glucose <-> DIMBOA beta-D-glucoside + H2O  (cytosol)

56140. MNXR191842_c
   alpha-D-fructofuranose <-> D-glucose  (cytosol)

56141. MNXR191952_c
   H(+) + D-glucose 6-phosphate + AMP <-> D-glucose + ADP  (cytosol)

56142. MNXR191953_c
   H(+) + D-glucose 6-phosphate + ADP <-> D-glucose + ATP  (cytosol)

56143. MNXR191970_c
   alpha-maltose 6'-phosphate + H2O <-> D-glucose 6-phosphate + D-glucose  (cytosol)

56144. MNXR191975_c
   D-glucose 6-phosphate <-> beta-D-fructose 6-phosphate  (cytosol)

56145. MNXR191976_c
   beta-D-glucose 6-phosphate <-> beta-D-fructose 6-phosphate  (cytosol)

56146. MNXR192018_c
   D-glucose 6-phosphate <-> D-glucopyranose 1-phosphate  (cytosol)

56147. MNXR192017_c
   alpha-D-glucose 6-phosphate <-> D-glucopyranose 1-phosphate  (cytosol)

56148. MNXR192432_c
   D-glucopyranose 1-phosphate + H2O <-> D-glucose + phosphate  (cytosol)

56149. MNXR192050_c
   keto-D-fructose <-> D-glucose  (cytosol)

56150. MNXR192109_c
   (R)-mandelonitrile + D-glucose <-> (R)-prunasin + H2O  (cytosol)

56151. MNXR192110_c
   mandelonitrile + D-glucose <-> (R)-prunasin + H2O  (cytosol)

56152. MNXR192111_c
   alpha-D-glucose + (R)-mandelonitrile <-> (R)-prunasin + H2O  (cytosol)

56153. MNXR192542_c
   beta-D-glucose + (R)-mandelonitrile <-> (R)-prunasin + H2O  (cytosol)

56154. MNXR192543_c
   beta-D-glucose + mandelonitrile <-> (R)-prunasin + H2O  (cytosol)

56155. MNXR192384_c
   alpha,alpha-trehalose + H2O <-> 2 D-glucose  (cytosol)

56156. MNXR193891_c
   (+)-pinoresinol diglucoside + 2 H2O <-> 2 D-glucose + (+)-pinoresinol  (cytosol)

56157. MNXR195213_c
   26-Desgluco-avenacoside + D-glucose <-> Avenacoside + H2O  (cytosol)

56158. MNXR195425_c
   D-glucose 6-phosphate + H2O <-> D-glucose + phosphate  (cytosol)

56159. MNXR94686_c
   D-glucose <-> 1 3 beta D Glucan + H2O  (cytosol)

56160. MNXR96243_c
   H(+) + D-glucose 6-phosphate + D-glucose + ADP <-> ATP + D-cellobiose + H2O  (cytosol)

56161. MNXR183135_c
   (Glc)1(Glc-1,5-lactone)1 + H2O2 <-> D-cellobiose + O2  (cytosol)

56162. MNXR183136_c
   (Glc)1(Man)1 <-> D-cellobiose  (cytosol)

56163. MNXR96584_c
   Cellulose (n=4 repeating units) + H2O <-> 2 D-cellobiose  (cytosol)

56164. MNXR96585_c
   Cellulose (n=6 repeating units) + 2 H2O <-> 3 D-cellobiose  (cytosol)

56165. MNXR96248_c
   Beta Methylglucoside + H2O <-> D-glucose + methanol  (cytosol)

56166. MNXR96484_c
   D-glucose 6-phosphate + CO2 + NH4(+) <-> H(+) + D-glucose + carbamoyl phosphate  (cytosol)

56167. MNXR140691_c
   carbamoyl phosphate <-> H(+) + cyanate + phosphate  (cytosol)

56168. MNXR142126_c
   cyanate + H2O <-> carbamate  (cytosol)

56169. MNXR164572_c
   urea-1-carboxylate + H2O <-> H(+) + 2 carbamate  (cytosol)

56170. MNXR96481_c
   CO2 + NH4(+) <-> 2 H(+) + carbamate  (cytosol)

56171. MNXR178416_c
   MONOMER0-164 <-> PD00291 + cyanate  (cytosol)

56172. MNXR193032_c
   thiocyanate + 2 an oxidized c-type cytochrome + H2O <-> sulfur + cyanate + 2 a reduced c-type cytochrome  (cytosol)

56173. MNXR193884_c
   sulfur + arsenous acid <-> 2 H(+) + sulfanylarsonate  (cytosol)

56174. MNXR193886_c
   2 H(+) + sulfanylarsonate + hydrogen sulfide <-> [dihydroxy(sulfanylidene)-lambda5-arsanyl]sulfanide + H2O  (cytosol)

56175. MNXR193887_c
   [dihydroxy(sulfanylidene)-lambda5-arsanyl]sulfanide + hydrogen sulfide <-> [hydroxy(sulfanidyl)sulfanylidene-lambda5-arsanyl]sulfanide + H2O  (cytosol)

56176. MNXR193888_c
   [hydroxy(sulfanidyl)sulfanylidene-lambda5-arsanyl]sulfanide + hydrogen sulfide <-> [disulfanidyl(sulfanylidene)-lambda5-arsanyl]sulfanide + H2O  (cytosol)

56177. MNXR193889_c
   sulfanylarsonate + H2O <-> H(+) + arsenate + hydrogen sulfide  (cytosol)

56178. MNXR154756_c
   arsenite(3-) + Glutaredoxin disulfide <-> Glutaredoxin + arsenate  (cytosol)

56179. MNXR165221_c
   an [arsenate reductase]-L-cysteine + arsenate <-> thiarsahydroxy-[arsenate reductase] + H2O  (cytosol)

56180. MNXR192325_c
   arsenate + 2 e(-) <-> arsenite + H2O  (cytosol)

56181. MNXR193814_c
   arsinic acid + H2O <-> arsenite  (cytosol)

56182. MNXR193815_c
   arsenic trioxide + 3 H2O <-> 2 H(+) + 2 arsenite  (cytosol)

56183. MNXR193946_c
   H(+) + NADH + 1-arsono-3-phospho-D-glycerate <-> arsenate + D-glyceraldehyde 3-phosphate + NAD(+)  (cytosol)

56184. MNXR194857_c
   Arseno-mycothiol + H2O <-> 2 H(+) + arsenate + mycothiol  (cytosol)

56185. MNXR191943_c
   H(+) + NADH + (2R)-3-phospho-glyceroyl phosphate <-> D-glyceraldehyde 3-phosphate + NAD(+) + phosphate  (cytosol)

56186. MNXR191944_c
   NADH + Glyceric acid 1,3-biphosphate <-> 3 H(+) + D-glyceraldehyde 3-phosphate + NAD(+) + phosphate  (cytosol)

56187. MNXR191856_c
   NADH + 2 O2 <-> H(+) + 2 O2- + NAD(+)  (cytosol)

56188. MNXR134681_c
   O2- + (+)-medicarpin <-> ferreirin  (cytosol)

56189. MNXR191179_c
   2 H(+) + 2 O2- + ubiquinone-8 <-> ubiquinol-8 + 2 O2  (cytosol)

56190. MNXR191181_c
   2 H(+) + 2 O2- + menaquinone-8 <-> menaquinol-8 + 2 O2  (cytosol)

56191. MNXR191180_c
   2 H(+) + 2 superoxide + menaquinone-8 <-> menaquinol-8 + 2 O2  (cytosol)

56192. MNXR96092_c
   L-aspartate + menaquinone-8 <-> menaquinol-8 + iminosuccinate  (cytosol)

56193. MNXR97529_c
   menaquinol-8 + dimethyl sulfoxide <-> dimethyl sulfide + menaquinone-8 + H2O  (cytosol)

56194. MNXR188018_c
   H(+) + L-homoserine + dimethyl sulfide <-> S-methyl-L-methionine + H2O  (cytosol)

56195. MNXR99213_c
   2 H(+) + FADH2 + menaquinone-8 <-> FAD + menaquinol-8  (cytosol)

56196. MNXR99637_c
   menaquinol-8 + fumarate <-> succinate + menaquinone-8  (cytosol)

56197. MNXR192751_c
   [Protein]-(3R)-3-hydroxy-L-arginine + CO2 + succinate <-> Protein-L-arginine + 2-oxoglutarate + O2  (cytosol)

56198. MNXR150993_c
   Protein-L-arginine + ATP <-> ADP + Protein N(omega)-phospho-L-arginine  (cytosol)

56199. MNXR150995_c
   Protein-L-arginine + phosphate <-> Protein N(omega)-phospho-L-arginine + H2O  (cytosol)

56200. MNXR192933_c
   (1S)-1-[(2S)-2-amino-4-methylpentanamido]ethyl(methoxy)phosphinate + 2-oxoglutarate + O2 <-> 1-[(2S)-2-amino-4-methylpentanamido]ethenyl(methoxy)phosphinate + CO2 + succinate + H2O  (cytosol)

56201. MNXR191501_c
   1-[(2S)-2-amino-4-methylpentanamido]ethenyl(methoxy)phosphinate + a glycyl-[tRNAGly] <-> dehydrophos + a tRNAGly  (cytosol)

56202. MNXR191502_c
   [1-(2-amino-4-methylpentanamido)ethenyl]phosphonate + a glycyl-[tRNAGly] <-> demethyldehydrophos + a tRNAGly  (cytosol)

56203. MNXR192979_c
   an N1-methyladenine in RNA + 2-oxoglutarate + O2 <-> an adenine in RNA + CO2 + succinate + formaldehyde  (cytosol)

56204. MNXR192980_c
   an N3-methylcytosine in RNA + 2-oxoglutarate + O2 <-> a cytosine in RNA + CO2 + succinate + formaldehyde  (cytosol)

56205. MNXR192981_c
   a 2-methylthiocytosine32 in tRNA + 2-oxoglutarate + O2 <-> CO2 + succinate + formaldehyde + a 2-thiocytosine32 in tRNA  (cytosol)

56206. MNXR193379_c
   (7S,11S,16S)-7-hydroxy-ent-kauran-11,16-epoxy-19-oate + CO2 + succinate <-> (11S,16S)-ent-kauran-11,16-epoxy-19-oate + 2-oxoglutarate + O2  (cytosol)

56207. MNXR193010_c
   D-lysine + 2-oxoglutarate <-> (R)-2-amino-6-oxohexanoate + L-glutamate  (cytosol)

56208. MNXR192591_c
   H(+) + GDP + oxidized coenzyme F420-1 + phosphate <-> GTP + oxidized coenzyme F420-0 + L-glutamate  (cytosol)

56209. MNXR192601_c
   H(+) + GMP + oxidized coenzyme F420-0 <-> 7,8-didemethyl-8-hydroxy-5-deazariboflavin + (2S)-lactyl-2-diphospho-5'-guanosine  (cytosol)

56210. MNXR194112_c
   H(+) + GMP + oxidized 3PG-factor420-0 <-> 7,8-didemethyl-8-hydroxy-5-deazariboflavin + 3-[(R)-glyceryl]-diphospho-5'-guanosine  (cytosol)

56211. MNXR192753_c
   GMP + 3PG-factor 420-0 <-> H(+) + 7,8-didemethyl-8-hydroxy-5-deazariboflavin + 3-[(R)-glyceryl]-diphospho-5'-guanosine  (cytosol)

56212. MNXR194111_c
   H(+) + GTP + (2R)-3-phosphoglycerate <-> diphosphate + 3-[(R)-glyceryl]-diphospho-5'-guanosine  (cytosol)

56213. MNXR189700_c
   H(+) + GTP + (2S)-2-phospholactate <-> diphosphate + (2S)-lactyl-2-diphospho-5'-guanosine  (cytosol)

56214. MNXR192592_c
   GDP + coenzyme gamma-F420-2 + phosphate <-> GTP + coenzyme F420-1 + L-glutamate  (cytosol)

56215. MNXR192593_c
   H(+) + GDP + oxidized coenzyme F420-2 + phosphate <-> GTP + oxidized coenzyme F420-1 + L-glutamate  (cytosol)

56216. MNXR192626_c
   coenzyme gamma-F420-2 + ATP + L-glutamate <-> coenzyme alpha-F420-3 + ADP + phosphate  (cytosol)

56217. MNXR192724_c
   2 H(+) + diphosphate + UDP-2-acetamido-2-deoxy-alpha-D-galacturonamide + AMP + L-glutamate <-> UDP-N-acetyl-D-galactosaminuronic acid + ATP + L-glutamine + H2O  (cytosol)

56218. MNXR193704_c
   UDP-3-acetamido-2-(seryl)amino-2,3-dideoxy-alpha-D-glucuronate + ATP + L-glutamine + H2O <-> H(+) + UDP-3-acetamido-2,3-dideoxy-2-(seryl)amino-alpha-D-glucuronamide + ADP + L-glutamate + phosphate  (cytosol)

56219. MNXR193199_c
   2-oxoglutarate + D-alpha-phenylglycine <-> L-glutamate + phenylglyoxylate  (cytosol)

56220. MNXR193881_c
   H(+) + 4-(N-(S-cysteinylglycylacetyl)amino) phenylarsonous acid + L-glutamate <-> S-{2-[4-(dihydroxyarsino)phenylamino]-2-oxoethyl}-glutathione + H2O  (cytosol)

56221. MNXR193905_c
   UDP-2-acetamido-3-dehydro-2-deoxy-alpha-D-glucopyranose + L-glutamate <-> H(+) + UDP-2-acetamido-3-amino-2,3-dideoxy-alpha-D-glucopyranose + 2-oxoglutarate  (cytosol)

56222. MNXR193906_c
   UDP-2-acetamido-3-amino-2,3-dideoxy-alpha-D-glucopyranose + a (3R)-3-hydroxyacyl-[acyl-carrier protein] <-> a UDP-2-acetamido-2,3-dideoxy-3-{[(3R)-3-hydroxyacyl]amino}-alpha-D-glucopyranose + a soluble [acyl-carrier protein]  (cytosol)

56223. MNXR193277_c
   a (10S)-10-methyldodecanoyl-[acp] + a malonyl-[acp] <-> a (12S)-12-methyl-3-oxotetradecanoyl-[acp] + CO2 + a soluble [acyl-carrier protein]  (cytosol)

56224. MNXR193278_c
   a (12S)-12-methyl-3-oxotetradecanoyl-[acp] + NADPH <-> a (3R,12S)-3-hydroxy-12-methyltetradecanoyl-[acp] + NADP(+)  (cytosol)

56225. MNXR193279_c
   a (2E,12S)-12-methyltetradec-2-enoyl-[acp] + H2O <-> a (3R,12S)-3-hydroxy-12-methyltetradecanoyl-[acp]  (cytosol)

56226. MNXR192203_c
   alpha-D-glucose + NADP(+) <-> H(+) + D-glucono-1,5-lactone + NADPH  (cytosol)

56227. MNXR192062_c
   H(+) + NADH + D-glucono-1,5-lactone <-> alpha-D-glucose + NAD(+)  (cytosol)

56228. MNXR192049_c
   keto-D-fructose <-> alpha-D-glucose  (cytosol)

56229. MNXR192054_c
   alpha-D-glucose + dATP <-> H(+) + alpha-D-glucose 6-phosphate + dADP  (cytosol)

56230. MNXR192089_c
   alpha-D-glucose + phosphate <-> alpha-D-glucose 6-phosphate + H2O  (cytosol)

56231. MNXR192435_c
   H(+) + 6-phospho-D-glucono-1,5-lactone + NADPH <-> alpha-D-glucose 6-phosphate + NADP(+)  (cytosol)

56232. MNXR192204_c
   H(+) + CoA-disulfide + NADPH <-> NADP(+) + 2 CoA  (cytosol)

56233. MNXR192205_c
   H(+) + CoA-disulfide + NADPH <-> NADP(+) + 2 CoA  (cytosol)

56234. MNXR192214_c
   senecionine N-oxide + NADP(+) + H2O <-> H(+) + senecionine + O2 + NADPH  (cytosol)

56235. MNXR192215_c
   senecionine N-oxide + NADP(+) + H2O <-> senecionine + O2 + NADPH  (cytosol)

56236. MNXR192240_c
   H(+) + (S)-Autumnaline + O2 + NADPH <-> NADP(+) + Isoandrocymbine + 2 H2O  (cytosol)

56237. MNXR192434_c
   H(+) + 6-phospho-D-glucono-1,5-lactone + NADPH <-> D-glucose 6-phosphate + NADP(+)  (cytosol)

56238. MNXR194742_c
   D-glucose 6-phosphate + glycine <-> Fructoseglycine 6-phosphate + H2O  (cytosol)

56239. MNXR194738_c
   fructosylglycine + ATP <-> Fructoseglycine 6-phosphate + ADP  (cytosol)

56240. MNXR195411_c
   D-glucose 6-phosphate <-> 1D-myo-inositol 1-phosphate  (cytosol)

56241. MNXR195412_c
   beta-D-glucose 6-phosphate <-> 1D-myo-inositol 1-phosphate  (cytosol)

56242. MNXR192652_c
   H(+) + FADH2 + NADP(+) <-> FAD + NADPH  (cytosol)

56243. MNXR192653_c
   FADH2 + NADP(+) <-> 2 H(+) + FAD + NADPH  (cytosol)

56244. MNXR192683_c
   2,3-O-phytanyl-sn-glycero-1-phosphoserine + 8 NADP(+) <-> 8 NADPH + 2,3-di-O-geranylgeranyl-sn-glyceroserine  (cytosol)

56245. MNXR192684_c
   2,3-O-phytanyl-sn-glycero-1-phosphoserine + 8 NADP(+) <-> 8 NADPH + 2,3-di-O-geranylgeranyl-sn-glyceroserine  (cytosol)

56246. MNXR192759_c
   15 H(+) + 3 malonyl-CoA + 5 methylmalonyl-CoA + 7 NADPH <-> 8 CO2 + 7 NADP(+) + 8 CoA + Protomycinolide IV + 4 H2O  (cytosol)

56247. MNXR192858_c
   9 H(+) + acetyl-CoA + 4 malonyl-CoA + 5 NADPH <-> 7-methylmellein + 3 CO2 + 5 NADP(+) + 5 CoA + 4 H2O  (cytosol)

56248. MNXR192859_c
   7-carboxymellein + 3 NADP(+) + 4 H2O <-> 2 H(+) + 7-methylmellein + 3 O2 + 3 NADPH  (cytosol)

56249. MNXR193015_c
   71-hydroxychlorophyllide a2 + O2 + NADPH <-> 71-dihydroxychlorophyllide a2 + NADP(+) + H2O  (cytosol)

56250. MNXR193016_c
   chlorophyllide b2 + H2O <-> 71-dihydroxychlorophyllide a2  (cytosol)

56251. MNXR193055_c
   12-ketolithocholic acid + NADPH <-> NADP(+) + deoxycholate  (cytosol)

56252. MNXR193056_c
   H(+) + NADPH + vanillin <-> 4-hydroxy-3-methoxy-benzenemethanol + NADP(+)  (cytosol)

56253. MNXR193083_c
   H(+) + CDP-4-dehydro-6-deoxy-alpha-D-gulose + NADPH <-> CDP-6-deoxy-alpha-D-gulose + NADP(+)  (cytosol)

56254. MNXR193091_c
   H(+) + tomatid-5-en-3-one + NADPH <-> NADP(+) + dehydrotomatidine  (cytosol)

56255. MNXR193188_c
   (3R)-3,N5-dihydroxy-L-glutamine + NADP(+) + H2O <-> H(+) + (3R)-3-hydroxy-L-glutamine + O2 + NADPH  (cytosol)

56256. MNXR193189_c
   (3R)-3-hydroxy-L-glutamate + ATP + NH4(+) <-> H(+) + diphosphate + (3R)-3-hydroxy-L-glutamine + AMP  (cytosol)

56257. MNXR193229_c
   H(+) + (4S,8R)-2,19-dihydroxy-7,9-dioxapentacyclo[10.8.0.03,10.04,8.04,19]icosa-1,3(10),5,11,14,16-hexaene-13,18,20-trione + O2 + NADPH <-> (4S,8R)-2,20-dihydroxy-7,9,13-trioxapentacyclo[10.9.0.03,10.04,8.015,20]henicosa-1,3(10),5,11,15,17-hexaene-14,19,21-trione + NADP(+) + H2O  (cytosol)

56258. MNXR193230_c
   (4S,8R)-2,20-dihydroxy-7,9,13-trioxapentacyclo[10.9.0.03,10.04,8.015,20]henicosa-1,3(10),5,11,15,17-hexaene-14,19,21-trione <-> CO2 + 6-demethylsterigmatocystin  (cytosol)

56259. MNXR113819_c
   versicolorin A <-> 6-demethylsterigmatocystin  (cytosol)

56260. MNXR193258_c
   tuberculostearic acid + NADP(+) <-> 2 H(+) + 10-methylideneoctadecanoate + NADPH  (cytosol)

56261. MNXR193262_c
   a (4S,3R)-3-hydroxy-4-methylhexanoyl-[acp] + NADP(+) <-> a (4S)-4-methyl-3-oxohhexanoyl-[acp] + NADPH  (cytosol)

56262. MNXR193261_c
   (2S)-2-methylbutanoyl-CoA + a malonyl-[acp] <-> a (4S)-4-methyl-3-oxohhexanoyl-[acp] + CO2 + CoA  (cytosol)

56263. MNXR193274_c
   a (10S)-10-methyl-3-oxododecanoyl-[acp] + NADPH <-> a (3R,10S)-3-hydroxy-10-methyldodecanoyl-[acp] + NADP(+)  (cytosol)

56264. MNXR193275_c
   a (2E,10S)-10-methyldodec-2-enoyl-[acp] + H2O <-> a (3R,10S)-3-hydroxy-10-methyldodecanoyl-[acp]  (cytosol)

56265. MNXR193282_c
   a (14S)-14-methyl-3-oxohexadecanoyl-[acp] + NADPH <-> a (3R,14S)-3-hydroxy-14-methylhexadecanoyl-[acp] + NADP(+)  (cytosol)

56266. MNXR193283_c
   a (2E,14S)-14-methylhexadec-2-enoyl-[acp] + H2O <-> a (3R,14S)-3-hydroxy-14-methylhexadecanoyl-[acp]  (cytosol)

56267. MNXR193286_c
   a (4S)-4-methylhexanoyl-[acp] + NADP(+) <-> a (2E,4S)-4-methylhex-2-enoyl-[acp] + NADPH  (cytosol)

56268. MNXR193263_c
   a (4S,3R)-3-hydroxy-4-methylhexanoyl-[acp] <-> a (2E,4S)-4-methylhex-2-enoyl-[acp] + H2O  (cytosol)

56269. MNXR193264_c
   NADH + a (2E,4S)-4-methylhex-2-enoyl-[acp] <-> a (4S)-4-methylhexanoyl-[acp] + NAD(+)  (cytosol)

56270. MNXR191863_c
   NADH + 2 Monodehydroascorbate <-> 2 L-ascorbate + NAD(+)  (cytosol)

56271. MNXR191861_c
   L-dehydroascorbic acid + 2 glutathione <-> H(+) + L-ascorbate + glutathione disulfide  (cytosol)

56272. MNXR191862_c
   L-dehydroascorbate + 2 glutathione <-> L-ascorbate + glutathione disulfide  (cytosol)

56273. MNXR191864_c
   H(+) + NADH + 2 monodehydro-L-ascorbate radical <-> 2 L-ascorbate + NAD(+)  (cytosol)

56274. MNXR191865_c
   NADH + 2 Monodehydroascorbate <-> H(+) + 2 L-ascorbate + NAD(+)  (cytosol)

56275. MNXR191866_c
   NADH + 2 Ascorbate radical <-> 2 L-ascorbate + NAD(+)  (cytosol)

56276. MNXR191867_c
   2 Monodehydroascorbate + 2 H2O <-> 2 L-ascorbate + H2O2  (cytosol)

56277. MNXR191868_c
   2 monodehydro-L-ascorbate radical + 2 H2O <-> 2 L-ascorbate + H2O2  (cytosol)

56278. MNXR191869_c
   2 Ascorbate radical + 2 H2O <-> 2 L-ascorbate + H2O2  (cytosol)

56279. MNXR191870_c
   Monodehydroascorbate + Fe(2+) <-> Fe(3+) + L-ascorbate  (cytosol)

56280. MNXR173696_c
   Apoferritin + Fe(3+) <-> Ferritin  (cytosol)

56281. MNXR186830_c
   CD-SP-2Fe2S-Complex <-> CD-2S-SP-Complex + 2 Fe(3+)  (cytosol)

56282. MNXR184923_c
   CD-2S-SP-Complex <-> S-CD-S-SP-Complex  (cytosol)

56283. MNXR190708_c
   Aerobactin <-> aerobactin + Fe(3+)  (cytosol)

56284. MNXR193458_c
   aerobactin + Fe(3+) <-> iron(III)-aerobactin  (cytosol)

56285. MNXR191515_c
   hydroxyl + Fe(3+) + H2O <-> H(+) + Fe(2+) + H2O2  (cytosol)

56286. MNXR177477_c
   Fe(2+) + nicotianamine <-> Fe(II)-nicotianamine  (cytosol)

56287. MNXR178444_c
   CPLX0-7620 <-> PD00260 + Fe(2+)  (cytosol)

56288. MNXR188846_c
   siroheme <-> Fe(2+) + Sirohydrochlorin 2  (cytosol)

56289. MNXR191517_c
   superoxide + Fe(3+) <-> Fe(2+) + O2  (cytosol)

56290. MNXR191518_c
   O2- + Fe(3+) <-> Fe(2+) + O2  (cytosol)

56291. MNXR191871_c
   Ascorbate radical + Fe(2+) <-> Fe(3+) + L-ascorbate  (cytosol)

56292. MNXR95889_c
   Apoferritin + Fe(3+) <-> Transferrin[Fe(III)]2  (cytosol)

56293. MNXR135299_c
   Apoferritin + iron atom <-> Transferrin[Fe(III)]2  (cytosol)